# Metabolic pathways - Bifidobacterium catenulatum DSM 16992 = JCM 1194 = LMG 11043 (part 2 of 4)
KEGG pathway bcat01100
Organism: Bifidobacterium catenulatum DSM 16992 = JCM 1194 = LMG 11043 (Prokaryotes > Bacteria > Actinomycetota > Bifidobacterium)
Derived from the reference map by orthology, which does not show that the pathway is active here.
Only part of this genome's gene assignments is listed here.

Leucine biosynthesis, 2-oxoisovalerate => 2-oxoisocaproate (module M00432, complete in this genome)
(2) alpha-Isopropylmalate => (2R,3S)-3-Isopropylmalate. alpha-Isopropylmalate <=> 2-Isopropylmaleate + H2O (R03968, EC 4.2.1.33). Catalysed by 3-isopropylmalate/(R)-2-methylmalate dehydratase large subunit: BBCT_0161; 3-isopropylmalate/(R)-2-methylmalate dehydratase small subunit: BBCT_0162. Then: (2R,3S)-3-Isopropylmalate <=> 2-Isopropylmaleate + H2O (R04001, EC 4.2.1.33). Catalysed by 3-isopropylmalate/(R)-2-methylmalate dehydratase large subunit: BBCT_0161; 3-isopropylmalate/(R)-2-methylmalate dehydratase small subunit: BBCT_0162.
(3) (2R,3S)-3-Isopropylmalate <=> 4-Methyl-2-oxopentanoate. (2R,3S)-3-Isopropylmalate + NAD+ <=> (2S)-2-Isopropyl-3-oxosuccinate + NADH + H+ (R04426, EC 1.1.1.85). Catalysed by 3-isopropylmalate dehydrogenase: BBCT_1370. Then: 4-Methyl-2-oxopentanoate + CO2 <=> (2S)-2-Isopropyl-3-oxosuccinate (R01652). Non-enzymatic.

Thiamine salvage pathway, HMP/HET => TMP (module M00899, complete in this genome)
(1) 5-(2-Hydroxyethyl)-4-methylthiazole <=> 4-Methyl-5-(2-phosphooxyethyl)thiazole. ATP + 5-(2-Hydroxyethyl)-4-methylthiazole <=> ADP + 4-Methyl-5-(2-phosphooxyethyl)thiazole (R04448, EC 2.7.1.50). Catalysed by hydroxyethylthiazole kinase: BBCT_1245.
(2) New starting compound: 4-Amino-5-hydroxymethyl-2-methylpyrimidine <=> 4-Amino-2-methyl-5-(phosphooxymethyl)pyrimidine. ATP + 4-Amino-5-hydroxymethyl-2-methylpyrimidine <=> ADP + 4-Amino-2-methyl-5-(phosphooxymethyl)pyrimidine (R03471, EC 2.7.1.49). Catalysed by hydroxymethylpyrimidine/phosphomethylpyrimidine kinase: BBCT_1247.
(3) 4-Amino-2-methyl-5-(phosphooxymethyl)pyrimidine <=> 4-Amino-5-hydroxymethyl-2-methylpyrimidine diphosphate. ATP + 4-Amino-2-methyl-5-(phosphooxymethyl)pyrimidine <=> ADP + 4-Amino-5-hydroxymethyl-2-methylpyrimidine diphosphate (R04509, EC 2.7.4.7). Catalysed by hydroxymethylpyrimidine/phosphomethylpyrimidine kinase: BBCT_1247.
(4) 4-Amino-5-hydroxymethyl-2-methylpyrimidine diphosphate + 4-Methyl-5-(2-phosphooxyethyl)thiazole <=> Thiamin monophosphate. 4-Amino-5-hydroxymethyl-2-methylpyrimidine diphosphate + 4-Methyl-5-(2-phosphooxyethyl)thiazole <=> Diphosphate + Thiamin monophosphate (R03223, EC 2.5.1.3). Catalysed by thiamine-phosphate pyrophosphorylase: BBCT_1246.

Serine biosynthesis, glycerate-3P => serine (module M00020, complete in this genome)
(1) 3-Phospho-D-glycerate <=> 3-Phosphonooxypyruvate. 3-Phospho-D-glycerate + NAD+ <=> 3-Phosphonooxypyruvate + NADH + H+ (R01513, EC 1.1.1.95). Catalysed by D-3-phosphoglycerate dehydrogenase / 2-oxoglutarate reductase: BBCT_1218.
(2) 3-Phosphonooxypyruvate <=> O-Phospho-L-serine. O-Phospho-L-serine + 2-Oxoglutarate <=> 3-Phosphonooxypyruvate + L-Glutamate (R04173, EC 2.6.1.52). Catalysed by phosphoserine aminotransferase: BBCT_0372.
(3) O-Phospho-L-serine <=> L-Serine. O-Phospho-L-serine + H2O <=> L-Serine + Orthophosphate (R00582, EC 3.1.3.3). Catalysed by phosphoserine phosphatase: BBCT_0547.

Proline biosynthesis, glutamate => proline (module M00015, complete in this genome)
(1) L-Glutamate <=> L-Glutamyl 5-phosphate. ATP + L-Glutamate <=> ADP + L-Glutamyl 5-phosphate (R00239, EC 2.7.2.11). Catalysed by glutamate 5-kinase: BBCT_0227.
(2) L-Glutamyl 5-phosphate <=> L-Glutamate 5-semialdehyde. L-Glutamate 5-semialdehyde + Orthophosphate + NADP+ <=> L-Glutamyl 5-phosphate + NADPH + H+ (R03313, EC 1.2.1.41). Catalysed by glutamate-5-semialdehyde dehydrogenase: BBCT_1001.
(3) L-Glutamate 5-semialdehyde <=> (S)-1-Pyrroline-5-carboxylate. L-Glutamate 5-semialdehyde <=> (S)-1-Pyrroline-5-carboxylate + H2O (R03314). Non-enzymatic.
(4) (S)-1-Pyrroline-5-carboxylate <=> L-Proline. L-Proline + NADP+ <=> (S)-1-Pyrroline-5-carboxylate + NADPH + H+ (R01251, EC 1.5.1.2). Catalysed by pyrroline-5-carboxylate reductase: BBCT_0613.

UDP-Glc biosynthesis, Glc => UDP-Glc (module M00549, complete in this genome)
(1) alpha-D-Glucose <=> alpha-D-Glucose 6-phosphate. Polyphosphate + alpha-D-Glucose <=> Polyphosphate + alpha-D-Glucose 6-phosphate (R02189, EC 2.7.1.63). Catalysed by polyphosphate glucokinase: BBCT_1068.
(2) alpha-D-Glucose 6-phosphate <=> D-Glucose 1-phosphate. D-Glucose 1-phosphate <=> alpha-D-Glucose 6-phosphate (R00959, EC 5.4.2.2). Catalysed by phosphoglucomutase: BBCT_0349.
(3) D-Glucose 1-phosphate <=> UDP-glucose. UTP + D-Glucose 1-phosphate <=> Diphosphate + UDP-glucose (R00289, EC 2.7.7.9). Catalysed by UTP--glucose-1-phosphate uridylyltransferase: BBCT_0958.

Arginine biosynthesis, ornithine => arginine (module M00844, complete in this genome)
(1) Carbamoyl phosphate + L-Ornithine <=> L-Citrulline. Carbamoyl phosphate + L-Ornithine <=> Orthophosphate + L-Citrulline (R01398, EC 2.1.3.3). Catalysed by ornithine carbamoyltransferase: BBCT_1034.
(2) L-Citrulline + L-Aspartate <=> N-(L-Arginino)succinate. ATP + L-Citrulline + L-Aspartate <=> AMP + Diphosphate + N-(L-Arginino)succinate (R01954, EC 6.3.4.5). Catalysed by argininosuccinate synthase: BBCT_1032.
(3) N-(L-Arginino)succinate <=> L-Arginine + Fumarate. N-(L-Arginino)succinate <=> Fumarate + L-Arginine (R01086, EC 4.3.2.1). Catalysed by argininosuccinate lyase: BBCT_1031.

Phosphate acetyltransferase-acetate kinase pathway, acetyl-CoA => acetate (module M00579, complete in this genome)
(1) Acetyl-CoA <=> Acetyl phosphate. Acetyl-CoA + Orthophosphate <=> CoA + Acetyl phosphate (R00230, EC 2.3.1.8). Catalysed by phosphate acetyltransferase: BBCT_0733.
(2) Acetyl phosphate <=> Acetate. ATP + Acetate <=> ADP + Acetyl phosphate (R00315, EC 2.7.2.1). Catalysed by acetate kinase: BBCT_0734.

Tetrahydrofolate biosynthesis, GTP => THF (module M00126, partly present)
(1) GTP <=> Formamidopyrimidine nucleoside triphosphate. GTP + H2O <=> Formamidopyrimidine nucleoside triphosphate (R00428, EC 3.5.4.16). Catalysed by GTP cyclohydrolase IA: BBCT_0391.
(2) Formamidopyrimidine nucleoside triphosphate <=> 2,5-Diaminopyrimidine nucleoside triphosphate. Formamidopyrimidine nucleoside triphosphate + H2O <=> 2,5-Diaminopyrimidine nucleoside triphosphate + Formate (R05046, EC 3.5.4.16). Catalysed by GTP cyclohydrolase IA: BBCT_0391.
(3) 2,5-Diaminopyrimidine nucleoside triphosphate <=> 2,5-Diamino-6-(5'-triphosphoryl-3',4'-trihydroxy-2'-oxopentyl)-amino-4-oxopyrimidine (R05048, EC 3.5.4.16). Catalysed by GTP cyclohydrolase IA: BBCT_0391.
(4) 2,5-Diamino-6-(5'-triphosphoryl-3',4'-trihydroxy-2'-oxopentyl)-amino-4-oxopyrimidine <=> 7,8-Dihydroneopterin 3'-triphosphate. 7,8-Dihydroneopterin 3'-triphosphate + H2O <=> 2,5-Diamino-6-(5'-triphosphoryl-3',4'-trihydroxy-2'-oxopentyl)-amino-4-oxopyrimidine (R04639, EC 3.5.4.16). Catalysed by GTP cyclohydrolase IA: BBCT_0391.
(5) 7,8-Dihydroneopterin 3'-triphosphate <=> Dihydroneopterin phosphate. Reaction R04638.
(6) Dihydroneopterin phosphate <=> 7,8-Dihydroneopterin. Reaction R04621.
  Alternative to steps 5-6: 7,8-Dihydroneopterin 3'-triphosphate <=> 7,8-Dihydroneopterin. 7,8-Dihydroneopterin 3'-triphosphate + 3 H2O <=> 7,8-Dihydroneopterin + 3 Orthophosphate (R04620, EC 3.1.3.1). Catalysed by alkaline phosphatase: BBCT_1596.
(7) 7,8-Dihydroneopterin <=> 6-(Hydroxymethyl)-7,8-dihydropterin. 7,8-Dihydroneopterin <=> Glycolaldehyde + 6-(Hydroxymethyl)-7,8-dihydropterin (R03504, EC 4.1.2.25). Catalysed by dihydroneopterin aldolase / 2-amino-4-hydroxy-6-hydroxymethyldihydropteridine diphosphokinase: BBCT_0393.
(8) 6-(Hydroxymethyl)-7,8-dihydropterin <=> 6-Hydroxymethyl-7,8-dihydropterin diphosphate. ATP + 6-(Hydroxymethyl)-7,8-dihydropterin <=> AMP + 6-Hydroxymethyl-7,8-dihydropterin diphosphate (R03503, EC 2.7.6.3). Catalysed by dihydroneopterin aldolase / 2-amino-4-hydroxy-6-hydroxymethyldihydropteridine diphosphokinase: BBCT_0393.
(9) From the product of step 7: 6-(Hydroxymethyl)-7,8-dihydropterin <=> Dihydropteroate. 6-(Hydroxymethyl)-7,8-dihydropterin + 4-Aminobenzoate <=> Dihydropteroate + H2O (R03066, EC 2.5.1.15). Catalysed by dihydropteroate synthase: BBCT_0392.
(10) From the product of step 8: 6-Hydroxymethyl-7,8-dihydropterin diphosphate <=> Dihydropteroate. 6-Hydroxymethyl-7,8-dihydropterin diphosphate + 4-Aminobenzoate <=> Diphosphate + Dihydropteroate (R03067, EC 2.5.1.15). Catalysed by dihydropteroate synthase: BBCT_0392.
(11) Dihydropteroate <=> Dihydrofolate. ATP + Dihydropteroate + L-Glutamate <=> ADP + Orthophosphate + Dihydrofolate (R02237, EC 6.3.2.12, 6.3.2.17). Catalysed by dihydrofolate synthase / folylpolyglutamate synthase: BBCT_1198.
(12) Dihydrofolate <=> Tetrahydrofolate. Tetrahydrofolate + NAD+ <=> Dihydrofolate + NADH + H+ (R00936, EC 1.5.1.3). Catalysed by dihydrofolate reductase: BBCT_0378. Alternatively: Tetrahydrofolate + NADP+ <=> Dihydrofolate + NADPH + H+ (R00939, EC 1.5.1.3). Catalysed by dihydrofolate reductase: BBCT_0378.

Citrate cycle (TCA cycle, Krebs cycle) (module M00009, partly present)
(1) Acetyl-CoA + Oxaloacetate <=> Citrate. Reaction R00351 (BBCT_0441), as in step 1 of module M00010.
(2) Citrate <=> Isocitrate. Reaction R01325 (BBCT_1161), as in step 2 of module M00010. Then: Reaction R01900 (BBCT_1161), as in step 2 of module M00010. Alternatively: Reaction R01324 (BBCT_1161), as in step 2 of module M00010.
(3) Isocitrate <=> 2-Oxoglutarate. Reaction R01899 (BBCT_0884), as in step 3 of module M00010. Then: Reaction R00268 (BBCT_0884), as in step 3 of module M00010. Alternatively: Reaction R00267 (BBCT_0884), as in step 3 of module M00010.
(4) 2-Oxoglutarate + Enzyme N6-(lipoyl)lysine => [Dihydrolipoyllysine-residue succinyltransferase] S-succinyldihydrolipoyllysine. Reaction R00621 then R03316 or R01700.
(5) [Dihydrolipoyllysine-residue succinyltransferase] S-succinyldihydrolipoyllysine => Succinyl-CoA + Enzyme N6-(dihydrolipoyl)lysine. Reaction R02570.
(6) Enzyme N6-(dihydrolipoyl)lysine <=> Enzyme N6-(lipoyl)lysine. Enzyme N6-(dihydrolipoyl)lysine + NAD+ <=> Enzyme N6-(lipoyl)lysine + NADH + H+ (R07618, EC 1.8.1.4). Catalysed by dihydrolipoyl dehydrogenase: BBCT_1055.
(7) Succinyl-CoA <=> Succinate. ATP + Succinate + CoA <=> ADP + Orthophosphate + Succinyl-CoA (R00405, EC 6.2.1.5). Catalysed by succinyl-CoA synthetase alpha subunit: BBCT_0965; succinyl-CoA synthetase beta subunit: BBCT_0966.
(8) Succinate <=> Fumarate. Quinone + Succinate <=> Hydroquinone + Fumarate (R02164, EC 1.3.5.1). Catalysed by succinate dehydrogenase flavoprotein subunit: BBCT_0597; succinate dehydrogenase iron-sulfur subunit: BBCT_0596.
(9) Fumarate <=> (S)-Malate. Reaction R01082.
(10) (S)-Malate <=> Oxaloacetate. Reaction R00342 or R00361.

Reductive pentose phosphate cycle (Calvin cycle) (module M00165, partly present)
(1) CO2 + D-Ribulose 1,5-bisphosphate <=> 3-Phospho-D-glycerate. Reaction R00024.
(2) 3-Phospho-D-glycerate <=> 3-Phospho-D-glyceroyl phosphate. Reaction R01512 (BBCT_0935), as in step 3 of module M00002.
(3) 3-Phospho-D-glyceroyl phosphate <=> D-Glyceraldehyde 3-phosphate. Reaction R01061 (BBCT_1189), as in step 2 of module M00002.
(4) D-Glyceraldehyde 3-phosphate <=> Glycerone phosphate. Reaction R01015 (BBCT_0936), as in step 1 of module M00002.
(5) D-Glyceraldehyde 3-phosphate + Glycerone phosphate <=> D-Fructose 1,6-bisphosphate. D-Fructose 1,6-bisphosphate <=> Glycerone phosphate + D-Glyceraldehyde 3-phosphate (R01068, EC 4.1.2.13). Catalysed by fructose-bisphosphate aldolase, class II: BBCT_0052.
(6) D-Fructose 1,6-bisphosphate <=> D-Fructose 6-phosphate. Reaction R00762.
(7) D-Fructose 6-phosphate + D-Glyceraldehyde 3-phosphate <=> D-Erythrose 4-phosphate + D-Xylulose 5-phosphate. Reaction R01067 (BBCT_0942), as in step 8 of module M00004.
(8) D-Erythrose 4-phosphate + Glycerone phosphate <=> Sedoheptulose 1,7-bisphosphate. Sedoheptulose 1,7-bisphosphate <=> Glycerone phosphate + D-Erythrose 4-phosphate (R01829, EC 4.1.2.13). Catalysed by fructose-bisphosphate aldolase, class II: BBCT_0052.
(9) From the product of step 7: D-Erythrose 4-phosphate + D-Fructose 6-phosphate <=> Sedoheptulose 7-phosphate + D-Glyceraldehyde 3-phosphate. Reaction R08575 (BBCT_0941), as in step 7 of module M00004.
(10) From the product of step 8: Sedoheptulose 1,7-bisphosphate <=> Sedoheptulose 7-phosphate. Reaction R01845.
(11) Sedoheptulose 7-phosphate + D-Glyceraldehyde 3-phosphate <=> D-Ribose 5-phosphate + D-Xylulose 5-phosphate. Reaction R01641 (BBCT_0942), as in step 6 of module M00004.
(12) D-Ribose 5-phosphate <=> D-Ribulose 5-phosphate. Reaction R01056 (BBCT_0347), as in step 5 of module M00004.
(13) From the product of step 11: D-Xylulose 5-phosphate <=> D-Ribulose 5-phosphate. Reaction R01529 (BBCT_0981), as in step 4 of module M00004.
(14) D-Ribulose 5-phosphate <=> D-Ribulose 1,5-bisphosphate. Reaction R01523.

Histidine biosynthesis, PRPP => histidine (module M00026, partly present)
(1) 5-Phospho-alpha-D-ribose 1-diphosphate <=> 1-(5-Phospho-D-ribosyl)-ATP. 1-(5-Phospho-D-ribosyl)-ATP + Diphosphate <=> ATP + 5-Phospho-alpha-D-ribose 1-diphosphate (R01071, EC 2.4.2.17). Catalysed by ATP phosphoribosyltransferase: BBCT_0979.
(2) 1-(5-Phospho-D-ribosyl)-ATP <=> Phosphoribosyl-AMP. 1-(5-Phospho-D-ribosyl)-ATP + H2O <=> Phosphoribosyl-AMP + Diphosphate (R04035, EC 3.6.1.31). Catalysed by phosphoribosyl-ATP pyrophosphohydrolase: BBCT_0980.
(3) Phosphoribosyl-AMP <=> 5-(5-Phospho-D-ribosylaminoformimino)-1-(5-phosphoribosyl)-imidazole-4-carboxamide. Phosphoribosyl-AMP + H2O <=> 5-(5-Phospho-D-ribosylaminoformimino)-1-(5-phosphoribosyl)-imidazole-4-carboxamide (R04037, EC 3.5.4.19). Catalysed by phosphoribosyl-AMP cyclohydrolase: BBCT_0986.
(4) 5-(5-Phospho-D-ribosylaminoformimino)-1-(5-phosphoribosyl)-imidazole-4-carboxamide <=> N-(5'-Phospho-D-1'-ribulosylformimino)-5-amino-1-(5''-phospho-D-ribosyl)-4-imidazolecarboxamide (R04640, EC 5.3.1.16). Catalysed by phosphoribosyl isomerase A: BBCT_1229.
(5) N-(5'-Phospho-D-1'-ribulosylformimino)-5-amino-1-(5''-phospho-D-ribosyl)-4-imidazolecarboxamide <=> D-erythro-1-(Imidazol-4-yl)glycerol 3-phosphate. N-(5'-Phospho-D-1'-ribulosylformimino)-5-amino-1-(5''-phospho-D-ribosyl)-4-imidazolecarboxamide + L-Glutamine <=> D-erythro-1-(Imidazol-4-yl)glycerol 3-phosphate + 1-(5'-Phosphoribosyl)-5-amino-4-imidazolecarboxamide + L-Glutamate (R04558, EC 4.3.2.10). Catalysed by imidazole glycerol-phosphate synthase subunit HisF: BBCT_0987; imidazole glycerol-phosphate synthase subunit HisH: BBCT_1230.
(6) D-erythro-1-(Imidazol-4-yl)glycerol 3-phosphate <=> 3-(Imidazol-4-yl)-2-oxopropyl phosphate. D-erythro-1-(Imidazol-4-yl)glycerol 3-phosphate <=> 3-(Imidazol-4-yl)-2-oxopropyl phosphate + H2O (R03457, EC 4.2.1.19). Catalysed by imidazoleglycerol-phosphate dehydratase: BBCT_1232.
(7) 3-(Imidazol-4-yl)-2-oxopropyl phosphate <=> L-Histidinol phosphate. L-Histidinol phosphate + 2-Oxoglutarate <=> 3-(Imidazol-4-yl)-2-oxopropyl phosphate + L-Glutamate (R03243, EC 2.6.1.9). Catalysed by histidinol-phosphate aminotransferase: BBCT_1233.
(8) L-Histidinol phosphate <=> L-Histidinol. Reaction R03013.
(9) L-Histidinol <=> L-Histidinal. L-Histidinol + NAD+ <=> L-Histidinal + NADH + H+ (R03012, EC 1.1.1.23). Catalysed by histidinol dehydrogenase: BBCT_1234.
(10) L-Histidinal <=> L-Histidine. L-Histidinal + H2O + NAD+ <=> L-Histidine + NADH + H+ (R01163, EC 1.1.1.23). Catalysed by histidinol dehydrogenase: BBCT_1234.

C5 isoprenoid biosynthesis, non-mevalonate pathway (module M00096, partly present)
(1) D-Glyceraldehyde 3-phosphate + Pyruvate <=> 1-Deoxy-D-xylulose 5-phosphate. Pyruvate + D-Glyceraldehyde 3-phosphate <=> 1-Deoxy-D-xylulose 5-phosphate + CO2 (R05636, EC 2.2.1.7). Catalysed by 1-deoxy-D-xylulose-5-phosphate synthase: BBCT_0508.
(2) 1-Deoxy-D-xylulose 5-phosphate <=> 2-C-Methyl-D-erythritol 4-phosphate. 2-C-Methyl-D-erythritol 4-phosphate + NADP+ <=> 1-Deoxy-D-xylulose 5-phosphate + NADPH + H+ (R05688, EC 1.1.1.267). Catalysed by 1-deoxy-D-xylulose-5-phosphate reductoisomerase: BBCT_1259.
(3) 2-C-Methyl-D-erythritol 4-phosphate <=> 4-(Cytidine 5'-diphospho)-2-C-methyl-D-erythritol. 2-C-Methyl-D-erythritol 4-phosphate + CTP <=> 4-(Cytidine 5'-diphospho)-2-C-methyl-D-erythritol + Diphosphate (R05633, EC 2.7.7.60). Catalysed by 2-C-methyl-D-erythritol 4-phosphate cytidylyltransferase: BBCT_0250.
(4) 4-(Cytidine 5'-diphospho)-2-C-methyl-D-erythritol <=> 2-Phospho-4-(cytidine 5'-diphospho)-2-C-methyl-D-erythritol. 4-(Cytidine 5'-diphospho)-2-C-methyl-D-erythritol + ATP <=> 2-Phospho-4-(cytidine 5'-diphospho)-2-C-methyl-D-erythritol + ADP (R05634, EC 2.7.1.148). Catalysed by 4-diphosphocytidyl-2-C-methyl-D-erythritol kinase: BBCT_1693.
(5) 2-Phospho-4-(cytidine 5'-diphospho)-2-C-methyl-D-erythritol <=> 2-C-Methyl-D-erythritol 2,4-cyclodiphosphate. 2-Phospho-4-(cytidine 5'-diphospho)-2-C-methyl-D-erythritol <=> 2-C-Methyl-D-erythritol 2,4-cyclodiphosphate + CMP (R05637, EC 4.6.1.12). Catalysed by 2-C-methyl-D-erythritol 2,4-cyclodiphosphate synthase: BBCT_0696.
(6) 2-C-Methyl-D-erythritol 2,4-cyclodiphosphate <=> 1-Hydroxy-2-methyl-2-butenyl 4-diphosphate. 2-C-Methyl-D-erythritol 2,4-cyclodiphosphate + 2 Reduced ferredoxin <=> 1-Hydroxy-2-methyl-2-butenyl 4-diphosphate + H2O + 2 Oxidized ferredoxin (R08689, EC 1.17.7.1). Catalysed by (E)-4-hydroxy-3-methylbut-2-enyl-diphosphate synthase: BBCT_1258. Alternatively: 1-Hydroxy-2-methyl-2-butenyl 4-diphosphate + H2O + Oxidized flavodoxin <=> 2-C-Methyl-D-erythritol 2,4-cyclodiphosphate + Reduced flavodoxin (R10859, EC 1.17.7.3). Catalysed by (E)-4-hydroxy-3-methylbut-2-enyl-diphosphate synthase: BBCT_1258.
(7) 1-Hydroxy-2-methyl-2-butenyl 4-diphosphate <=> Isopentenyl diphosphate. 1-Hydroxy-2-methyl-2-butenyl 4-diphosphate + 2 Reduced ferredoxin + 2 H+ <=> Isopentenyl diphosphate + 2 Oxidized ferredoxin + H2O (R05884, EC 1.17.7.4). Catalysed by 4-hydroxy-3-methylbut-2-en-1-yl diphosphate reductase: BBCT_1191.
(8) Isopentenyl diphosphate <=> Dimethylallyl diphosphate. Reaction R01123.

Shikimate pathway, phosphoenolpyruvate + erythrose-4P => chorismate (module M00022, partly present)
(1) Phosphoenolpyruvate + D-Erythrose 4-phosphate <=> 2-Dehydro-3-deoxy-D-arabino-heptonate 7-phosphate. Phosphoenolpyruvate + D-Erythrose 4-phosphate + H2O <=> 2-Dehydro-3-deoxy-D-arabino-heptonate 7-phosphate + Orthophosphate (R01826, EC 2.5.1.54). Catalysed by 3-deoxy-7-phosphoheptulonate synthase: BBCT_0254, BBCT_0255.
(2) 2-Dehydro-3-deoxy-D-arabino-heptonate 7-phosphate <=> 3-Dehydroquinate. 2-Dehydro-3-deoxy-D-arabino-heptonate 7-phosphate <=> 3-Dehydroquinate + Orthophosphate (R03083, EC 4.2.3.4). Catalysed by shikimate kinase / 3-dehydroquinate synthase: BBCT_0752.
(3) 3-Dehydroquinate <=> 3-Dehydroshikimate. 3-Dehydroquinate <=> 3-Dehydroshikimate + H2O (R03084, EC 4.2.1.10). Catalysed by 3-dehydroquinate dehydratase II: BBCT_0753.
(4) 3-Dehydroshikimate <=> Shikimate. Reaction R02413.
(5) Shikimate <=> Shikimate 3-phosphate. ATP + Shikimate <=> ADP + Shikimate 3-phosphate (R02412, EC 2.7.1.71). Catalysed by shikimate kinase / 3-dehydroquinate synthase: BBCT_0752.
(6) Shikimate 3-phosphate <=> 5-O-(1-Carboxyvinyl)-3-phosphoshikimate. Phosphoenolpyruvate + Shikimate 3-phosphate <=> Orthophosphate + 5-O-(1-Carboxyvinyl)-3-phosphoshikimate (R03460, EC 2.5.1.19). Catalysed by 3-phosphoshikimate 1-carboxyvinyltransferase: BBCT_0727.
(7) 5-O-(1-Carboxyvinyl)-3-phosphoshikimate <=> Chorismate. 5-O-(1-Carboxyvinyl)-3-phosphoshikimate <=> Chorismate + Orthophosphate (R01714, EC 4.2.3.5). Catalysed by chorismate synthase: BBCT_0751.

Thiamine biosynthesis, prokaryotes, AIR (+ DXP/tyrosine) => TMP/TPP (module M00127, partly present)
(1) Sulfur-carrier protein <=> Adenylyl-[sulfur-carrier protein]. Sulfur-carrier protein + ATP <=> Adenylyl-[sulfur-carrier protein] + Diphosphate (R07459, EC 2.7.7.73). Catalysed by sulfur carrier protein ThiS adenylyltransferase: BBCT_0077.
(2) Adenylyl-[sulfur-carrier protein] <=> Thiocarboxy-[sulfur-carrier protein]. Reaction R07461.
(3) New starting compound: L-Tyrosine <=> Iminoglycine. Reaction R10246.
(4) 1-Deoxy-D-xylulose 5-phosphate + Iminoglycine + Thiocarboxy-[sulfur-carrier protein] <=> 2-[(2R,5Z)-2-Carboxy-4-methylthiazol-5(2H)-ylidene]ethyl phosphate. 1-Deoxy-D-xylulose 5-phosphate + Iminoglycine + Thiocarboxy-[sulfur-carrier protein] <=> 2-[(2R,5Z)-2-Carboxy-4-methylthiazol-5(2H)-ylidene]ethyl phosphate + Sulfur-carrier protein + 2 H2O (R10247, EC 2.8.1.10). Catalysed by thiazole synthase: BBCT_0076.
(5) 2-[(2R,5Z)-2-Carboxy-4-methylthiazol-5(2H)-ylidene]ethyl phosphate <=> 2-(2-Carboxy-4-methylthiazol-5-yl)ethyl phosphate. Reaction R09977.
(6) New starting compound: Aminoimidazole ribotide <=> 4-Amino-2-methyl-5-(phosphooxymethyl)pyrimidine. Aminoimidazole ribotide + S-Adenosyl-L-methionine <=> 4-Amino-2-methyl-5-(phosphooxymethyl)pyrimidine + 5'-Deoxyadenosine + L-Methionine + Formate + CO (R03472, EC 4.1.99.17). Catalysed by phosphomethylpyrimidine synthase: BBCT_0870.
(7) 4-Amino-2-methyl-5-(phosphooxymethyl)pyrimidine <=> 4-Amino-5-hydroxymethyl-2-methylpyrimidine diphosphate. Reaction R04509 (BBCT_1247), as in step 3 of module M00899.
(8) 4-Amino-5-hydroxymethyl-2-methylpyrimidine diphosphate + 2-(2-Carboxy-4-methylthiazol-5-yl)ethyl phosphate <=> Thiamin monophosphate. 4-Amino-5-hydroxymethyl-2-methylpyrimidine diphosphate + 2-(2-Carboxy-4-methylthiazol-5-yl)ethyl phosphate <=> Thiamin monophosphate + Diphosphate + CO2 (R10712, EC 2.5.1.3). Catalysed by thiamine-phosphate pyrophosphorylase: BBCT_1246.
(9) Thiamin monophosphate <=> Thiamin diphosphate. Reaction R00617.

Guanine ribonucleotide biosynthesis, IMP => GDP,GTP (module M00050, partly present)
(1) IMP <=> Xanthosine 5'-phosphate. IMP + NAD+ + H2O <=> Xanthosine 5'-phosphate + NADH + H+ (R01130, EC 1.1.1.205). Catalysed by IMP dehydrogenase: BBCT_0431, BBCT_0885.
(2) Xanthosine 5'-phosphate <=> GMP. ATP + Xanthosine 5'-phosphate + Ammonia <=> AMP + Diphosphate + GMP (R01230, EC 6.3.5.2). Catalysed by GMP synthase (glutamine-hydrolysing): BBCT_0193, BBCT_0731. Alternatively: ATP + Xanthosine 5'-phosphate + L-Glutamine + H2O <=> AMP + Diphosphate + GMP + L-Glutamate (R01231, EC 6.3.5.2). Catalysed by GMP synthase (glutamine-hydrolysing): BBCT_0193, BBCT_0731.
(3) GMP <=> GDP. ATP + GMP <=> ADP + GDP (R00332, EC 2.7.4.8). Catalysed by guanylate kinase: BBCT_0540.
(4) GDP <=> GTP. Reaction R00330.

Deoxyribonucleotide biosynthesis, ADP/GDP/CDP/UDP => dATP/dGTP/dCTP/dUTP (module M00053, partly present)
(1) ADP <=> dADP. dADP + Thioredoxin disulfide + H2O <=> Thioredoxin + ADP (R02017, EC 1.17.4.1). Catalysed by ribonucleoside-diphosphate reductase alpha chain: BBCT_0781; ribonucleoside-diphosphate reductase beta chain: BBCT_0782.
(2) dADP <=> dATP. Reaction R01137.
(3) New starting compound: GDP <=> dGDP. dGDP + Thioredoxin disulfide + H2O <=> GDP + Thioredoxin (R02019, EC 1.17.4.1). Catalysed by ribonucleoside-diphosphate reductase alpha chain: BBCT_0781; ribonucleoside-diphosphate reductase beta chain: BBCT_0782.
(4) dGDP <=> dGTP. Reaction R01857.
(5) New starting compound: CDP <=> dCDP. dCDP + Thioredoxin disulfide + H2O <=> Thioredoxin + CDP (R02024, EC 1.17.4.1). Catalysed by ribonucleoside-diphosphate reductase alpha chain: BBCT_0781; ribonucleoside-diphosphate reductase beta chain: BBCT_0782.
(6) dCDP <=> dCTP. Reaction R02326.
(7) New starting compound: UDP <=> dUDP. dUDP + Thioredoxin disulfide + H2O <=> Thioredoxin + UDP (R02018, EC 1.17.4.1). Catalysed by ribonucleoside-diphosphate reductase alpha chain: BBCT_0781; ribonucleoside-diphosphate reductase beta chain: BBCT_0782.
(8) dUDP <=> dUTP. Reaction R02331.

Fatty acid biosynthesis, initiation (module M00082, partly present)
(1) Acetyl-CoA <=> Malonyl-CoA. ATP + Acetyl-CoA + HCO3- <=> ADP + Orthophosphate + Malonyl-CoA (R00742, EC 6.4.1.2). Catalysed by acetyl-CoA/propionyl-CoA/long-chain acyl-CoA carboxylase, biotin carboxylase, biotin carboxyl carrier protein: BBCT_0237.
(2) Malonyl-CoA <=> Malonyl-[acyl-carrier protein]. Malonyl-CoA + Acyl-carrier protein <=> CoA + Malonyl-[acyl-carrier protein] (R01626, EC 2.3.1.-). Catalysed by fatty acid synthase, bacteria type: BBCT_0239.
(3) From the substrate of step 1: Acetyl-CoA <=> Acetyl-[acyl-carrier protein]. Acetyl-CoA + Acyl-carrier protein <=> CoA + Acetyl-[acyl-carrier protein] (R01624, EC 2.3.1.-). Catalysed by fatty acid synthase, bacteria type: BBCT_0239.
(4) Acetyl-[acyl-carrier protein] + Malonyl-[acyl-carrier protein] <=> Acetoacetyl-[acp]. Reaction R04355 (BBCT_0239), as in step 1 of module M00083.

Pyrimidine deoxyribonucleotide biosynthesis, UDP => dTTP (module M00938, partly present)
(1) UDP <=> dUDP. Reaction R02018 (BBCT_0781, BBCT_0782), as in step 7 of module M00053.
(2) dUDP <=> dUTP. Reaction R02331.
(3) dUTP <=> dUMP. dUTP + H2O <=> dUMP + Diphosphate (R02100, EC 3.6.1.23). Catalysed by dUTP diphosphatase: BBCT_1116.
(4) dUMP <=> dTMP. dUMP + 5,10-Methylenetetrahydrofolate <=> Dihydrofolate + dTMP (R02101, EC 2.1.1.45). Catalysed by thymidylate synthase: BBCT_0377.
(5) dTMP <=> dTDP. ATP + dTMP <=> ADP + dTDP (R02094, EC 2.7.4.9). Catalysed by dTMP kinase: BBCT_0145.
(6) dTDP <=> dTTP. Reaction R02093.

Adenine ribonucleotide degradation, AMP => Urate (module M00958, partly present)
(1) AMP <=> IMP. Reaction R00181.
(2) IMP <=> Inosine. IMP + H2O <=> Inosine + Orthophosphate (R01126, EC 3.1.3.5). Catalysed by 5'-nucleotidase: BBCT_1700.
(3) From the substrate of step 1: AMP <=> Adenosine. AMP + H2O <=> Adenosine + Orthophosphate (R00183, EC 3.1.3.5). Catalysed by 5'-nucleotidase: BBCT_1700.
(4) Adenosine <=> Inosine. Adenosine + H2O <=> Inosine + Ammonia (R01560, EC 3.5.4.4). Catalysed by purine-nucleoside/S-methyl-5'-thioadenosine phosphorylase / adenosine deaminase: BBCT_0249.
(5) Inosine <=> Hypoxanthine. Inosine + Orthophosphate <=> Hypoxanthine + alpha-D-Ribose 1-phosphate (R01863, EC 2.4.2.1). Catalysed by purine-nucleoside/S-methyl-5'-thioadenosine phosphorylase / adenosine deaminase: BBCT_0249.
(6) Hypoxanthine <=> Xanthine. Reaction R01768 or R01769.
(7) Xanthine <=> Urate. Reaction R02103 or R02107.

Galactofuranan biosynthesis, decaprenyl phosphate + UDP-GlcNAc (+ dTDP-Rha/UDP-Galf) => GL-5 (module M00888, partly present)
(1) Decaprenol phosphate + UDP-N-acetyl-D-glucosamine <=> GlcNAc-pyrophosphoryldecaprenol. UDP-N-acetyl-D-glucosamine + Decaprenol phosphate <=> UMP + GlcNAc-pyrophosphoryldecaprenol (R12075, EC 2.7.8.35). Catalysed by UDP-GlcNAc:undecaprenyl-phosphate/decaprenyl-phosphate GlcNAc-1-phosphate transferase: BBCT_0430.
(2) GlcNAc-pyrophosphoryldecaprenol + dTDP-L-rhamnose <=> Rhamnosyl-N-acetyl-glucosaminyl-decaprenyl diphosphate. Reaction R12077.
(3) Rhamnosyl-N-acetyl-glucosaminyl-decaprenyl diphosphate + UDP-alpha-D-galactofuranose <=> Glycolipid 3. UDP-alpha-D-galactofuranose + Rhamnosyl-N-acetyl-glucosaminyl-decaprenyl diphosphate <=> UDP + Glycolipid 3 (R12078, EC 2.4.1.287). Catalysed by rhamnopyranosyl-N-acetylglucosaminyl-diphospho-decaprenol beta-1,3/1,4-galactofuranosyltransferase: BBCT_1069.
(4) Glycolipid 3 <=> Glycolipid 4. UDP-alpha-D-galactofuranose + Glycolipid 3 <=> UDP + Glycolipid 4 (R12079, EC 2.4.1.287). Catalysed by rhamnopyranosyl-N-acetylglucosaminyl-diphospho-decaprenol beta-1,3/1,4-galactofuranosyltransferase: BBCT_1069.
(5) Glycolipid 4 <=> Glycolipid 5. UDP-alpha-D-galactofuranose + Glycolipid 4 <=> UDP + Glycolipid 5 (R12080, EC 2.4.1.288). Catalysed by galactofuranosylgalactofuranosylrhamnosyl-N-acetylglucosaminyl-diphospho-decaprenol beta-1,5/1,6-galactofuranosyltransferase: BBCT_1544.

Phenylalanine biosynthesis, chorismate => phenylpyruvate => phenylalanine (module M00024, partly present)
(1) Chorismate <=> Prephenate (R01715, EC 5.4.99.5). Catalysed by chorismate mutase: BBCT_1511; chorismate mutase / prephenate dehydratase: BBCT_1175.
(2) Prephenate <=> Phenylpyruvate. Prephenate <=> Phenylpyruvate + H2O + CO2 (R01373, EC 4.2.1.51). Catalysed by chorismate mutase / prephenate dehydratase: BBCT_1175.
(3) Phenylpyruvate <=> L-Phenylalanine. L-Phenylalanine + 2-Oxoglutarate <=> Phenylpyruvate + L-Glutamate (R00694, EC 2.6.1.1, 2.6.1.9). Catalysed by aspartate aminotransferase: BBCT_0228; histidinol-phosphate aminotransferase: BBCT_1233; aspartate aminotransferase: BBCT_0174.

Tyrosine biosynthesis, chorismate => HPP => tyrosine (module M00025, partly present)
(1) Chorismate <=> Prephenate. Reaction R01715 (BBCT_1511, BBCT_1175), as in step 1 of module M00024.
(2) Prephenate <=> 3-(4-Hydroxyphenyl)pyruvate. Prephenate + NAD+ <=> 3-(4-Hydroxyphenyl)pyruvate + CO2 + NADH + H+ (R01728, EC 1.3.1.12). Catalysed by prephenate dehydrogenase: BBCT_1174.
(3) 3-(4-Hydroxyphenyl)pyruvate <=> L-Tyrosine. L-Tyrosine + 2-Oxoglutarate <=> 3-(4-Hydroxyphenyl)pyruvate + L-Glutamate (R00734, EC 2.6.1.1, 2.6.1.9). Catalysed by aspartate aminotransferase: BBCT_0228; histidinol-phosphate aminotransferase: BBCT_1233; aspartate aminotransferase: BBCT_0174.

C10-C20 isoprenoid biosynthesis, bacteria (module M00364, partly present)
(1) Dimethylallyl diphosphate + Isopentenyl diphosphate <=> Geranyl diphosphate. Dimethylallyl diphosphate + Isopentenyl diphosphate <=> Diphosphate + Geranyl diphosphate (R01658, EC 2.5.1.1). Catalysed by geranylgeranyl diphosphate synthase, type I: BBCT_1127.
(2) Geranyl diphosphate + Isopentenyl diphosphate <=> trans,trans-Farnesyl diphosphate. Geranyl diphosphate + Isopentenyl diphosphate <=> Diphosphate + trans,trans-Farnesyl diphosphate (R02003, EC 2.5.1.10). Catalysed by geranylgeranyl diphosphate synthase, type I: BBCT_1127.
(3) trans,trans-Farnesyl diphosphate + Isopentenyl diphosphate <=> Geranylgeranyl diphosphate. trans,trans-Farnesyl diphosphate + Isopentenyl diphosphate <=> Diphosphate + Geranylgeranyl diphosphate (R02061, EC 2.5.1.29). Catalysed by geranylgeranyl diphosphate synthase, type I: BBCT_1127.

Methionine degradation (module M00035, partly present)
(1) L-Methionine <=> S-Adenosyl-L-methionine. Orthophosphate + Diphosphate + S-Adenosyl-L-methionine <=> ATP + L-Methionine + H2O (R00177, EC 2.5.1.6). Catalysed by S-adenosylmethionine synthetase: BBCT_0543.
(2) S-Adenosyl-L-methionine <=> S-Adenosyl-L-homocysteine. S-Adenosyl-L-methionine + DNA cytosine <=> S-Adenosyl-L-homocysteine + 5-Methylcytosine in DNA (R04858, EC 2.1.1.37). Catalysed by DNA (cytosine-5)-methyltransferase 1: BBCT_0722, BBCT_1554.
(3) S-Adenosyl-L-homocysteine <=> L-Homocysteine. Reaction R00192.
(4) L-Serine + L-Homocysteine <=> L-Cystathionine. L-Serine + L-Homocysteine <=> L-Cystathionine + H2O (R01290, EC 4.2.1.22). Catalysed by cystathionine beta-synthase: BBCT_0473.

Adenine ribonucleotide biosynthesis, IMP => ADP,ATP (module M00049, partly present)
(1) IMP <=> N6-(1,2-Dicarboxyethyl)-AMP. GTP + IMP + L-Aspartate <=> GDP + Orthophosphate + N6-(1,2-Dicarboxyethyl)-AMP (R01135, EC 6.3.4.4). Catalysed by adenylosuccinate synthase: BBCT_0053.
(2) N6-(1,2-Dicarboxyethyl)-AMP <=> AMP. N6-(1,2-Dicarboxyethyl)-AMP <=> Fumarate + AMP (R01083, EC 4.3.2.2). Catalysed by adenylosuccinate lyase: BBCT_0557.
(3) AMP <=> ADP. ATP + AMP <=> 2 ADP (R00127, EC 2.7.4.3). Catalysed by adenylate kinase: BBCT_0330.
(4) ADP <=> ATP. Reaction R00331.

Pyrimidine ribonucleotide biosynthesis, UMP => UDP/UTP,CDP/CTP (module M00052, partly present)
(1) UMP <=> UDP. ATP + UMP <=> ADP + UDP (R00158, EC 2.7.4.22). Catalysed by uridylate kinase: BBCT_0991.
(2) UDP <=> UTP. Reaction R00156.
(3) UTP <=> CTP. ATP + UTP + Ammonia <=> ADP + Orthophosphate + CTP (R00571, EC 6.3.4.2). Catalysed by CTP synthase: BBCT_0755. Alternatively: ATP + UTP + L-Glutamine + H2O <=> ADP + Orthophosphate + CTP + L-Glutamate (R00573, EC 6.3.4.2). Catalysed by CTP synthase: BBCT_0755.
